One subsystem of AGORA2 Bdellovibrio bacteriovorus SSB218315, a genome-scale metabolic model of Bdellovibrio bacteriovorus SSB218315, version 2.01: 159 reactions and 23 genes (part 2 of 2).

reaction | equation | compartment | EC | gene rule | PMID
isopentadecanoyl-phosphatidylserine decarboxylase | H+ + Phosphatidylserine (13-methyl-tetradecanoyl, iso-C15) => CO2 + Phosphatidylethanolamine (13-methyl-tetradecanoyl, iso-C15) | cytosol | 4.1.1.65 | B9G79_RS09780 | -
isohexadecanoyl-1-acylglycerol-3-phosphate O-acyltransferase | 1-isohexadecanoyl-sn-glycerol 3-phosphate (14-methyl-pentadecanoyl, iso-C16) + fa6coa,Iso-C16:0 CoA Isohexadecanoyl-CoA => CoA + H+ + 1,2-diisohexadecanoyl-sn-glycerol 3-phosphate (14-methyl-pentadecanoyl, iso-C16) | cytosol | 2.3.1.51 | B9G79_RS05700 or B9G79_RS04780 or B9G79_RS16585 or B9G79_RS09835 | -
isohexadecanoyl-phosphatidate cytidylyltransferase | CTP + H+ + 1,2-diisohexadecanoyl-sn-glycerol 3-phosphate (14-methyl-pentadecanoyl, iso-C16) => CDP-1,2-diisohexadecanoylglycerol (14-methyl-pentadecanoyl, iso-C16) + Diphosphate | cytosol | 2.7.7.41 | B9G79_RS00740 or B9G79_RS04785 | -
isohexadecanoyl-CDPdiacylglycerol-serine O-phosphatidyltransferase | CDP-1,2-diisohexadecanoylglycerol (14-methyl-pentadecanoyl, iso-C16) + L-serine => CMP + H+ + Phosphatidylserine (14-methyl-pentadecanoyl, iso-C16) | cytosol | 2.7.8.8 | B9G79_RS15915 | -
isohexadecanoyl-phosphatidylserine decarboxylase | H+ + Phosphatidylserine (14-methyl-pentadecanoyl, iso-C16) => CO2 + Phosphatidylethanolamine (14-methyl-pentadecanoyl, iso-C16) | cytosol | 4.1.1.65 | B9G79_RS09780 | -
anteisopentadecanoyl-1-acylglycerol-3-phosphate O-acyltransferase | 1-anteisopentadecanoyl-sn-glycerol 3-phosphate (12-methyl-tetradecanoyl, anteiso-C15) + fa4coa,Anteiso-C15:0 CoA Anteisopentadecanoyl-CoA => CoA + H+ + 1,2-dianteisopentadecanoyl-sn-glycerol 3-phosphate (12-methyl-tetradecanoyl, anteiso-C15) | cytosol | 2.3.1.51 | B9G79_RS09835 or B9G79_RS16585 or B9G79_RS04780 or B9G79_RS05700 | -
anteisopentadecanoyl-phosphatidate cytidylyltransferase | CTP + H+ + 1,2-dianteisopentadecanoyl-sn-glycerol 3-phosphate (12-methyl-tetradecanoyl, anteiso-C15) => CDP-1,2-dianteisopentadecanoylglycerol (12-methyl-tetradecanoyl, anteiso-C15) + Diphosphate | cytosol | 2.7.7.41 | B9G79_RS04785 or B9G79_RS00740 | -
anteisopentadecanoyl-CDPdiacylglycerol-serine O-phosphatidyltransferase | CDP-1,2-dianteisopentadecanoylglycerol (12-methyl-tetradecanoyl, anteiso-C15) + L-serine => CMP + H+ + Phosphatidylserine (12-methyl-tetradecanoyl, anteiso-C15) | cytosol | 2.7.8.8 | B9G79_RS15915 | -
anteisopentadecanoyl-phosphatidylserine decarboxylase | H+ + Phosphatidylserine (12-methyl-tetradecanoyl, anteiso-C15) => CO2 + Phosphatidylethanolamine (12-methyl-tetradecanoyl, anteiso-C15) | cytosol | 4.1.1.65 | B9G79_RS09780 | -
CDP-diacylglycerol synthetase (n-C12:0) | CTP + H+ + 1,2-didodecanoyl-sn-glycerol 3-phosphate => CDP-1,2-didodecanoylglycerol + Diphosphate | cytosol | 2.7.7.41 | B9G79_RS00740 or B9G79_RS04785 | -
CDP-Diacylglycerol pyrophostatase (n-C12:0) | CDP-1,2-didodecanoylglycerol + H2O => CMP + 2 H+ + 1,2-didodecanoyl-sn-glycerol 3-phosphate | cytosol | 3.6.1.26 | B9G79_RS15770 | -
Phosphatidylserine syntase (n-C12:0) | CDP-1,2-didodecanoylglycerol + L-serine => CMP + H+ + phosphatidylserine (didodecanoyl, n-C12:0) | cytosol | 2.7.8.8 | B9G79_RS15915 | -
Phosphatidylserine decarboxylase (n-C12:0) | H+ + phosphatidylserine (didodecanoyl, n-C12:0) => CO2 + phosphatidylethanolamine (didodecanoyl, n-C12:0) | cytosol | 4.1.1.65 | B9G79_RS09780 | -
1-tetradecanoyl-sn-glycerol 3-phosphate O-acyltransferase (n-C14:0) | 1-tetradecanoyl-sn-glycerol 3-phosphate + Myristoyl-ACP (n-C14:0ACP) => acyl carrier protein + 1,2-ditetradecanoyl-sn-glycerol 3-phosphate | cytosol | 2.3.1.51 | B9G79_RS09835 or B9G79_RS05700 or B9G79_RS04780 or B9G79_RS16585 | -
1-tetradec-7-enoyl-sn-glycerol 3-phosphate O-acyltransferase (n-C14:1) | 1-tetradec-7-enoyl-sn-glycerol 3-phosphate + cis-tetradec-7-enoyl-[acyl-carrier protein] (n-C14:1) => acyl carrier protein + 1,2-ditetradec-7-enoyl-sn-glycerol 3-phosphate | cytosol | 2.3.1.51 | B9G79_RS09835 or B9G79_RS16585 or B9G79_RS04780 or B9G79_RS05700 | -
CDP-diacylglycerol synthetase (n-C14:1) | CTP + H+ + 1,2-ditetradec-7-enoyl-sn-glycerol 3-phosphate => CDP-1,2-ditetradec-7-enoylglycerol + Diphosphate | cytosol | 2.7.7.41 | B9G79_RS00740 or B9G79_RS04785 | -
CDP-Diacylglycerol pyrophostatase (n-C14:1) | CDP-1,2-ditetradec-7-enoylglycerol + H2O => CMP + 2 H+ + 1,2-ditetradec-7-enoyl-sn-glycerol 3-phosphate | cytosol | 3.6.1.26 | B9G79_RS15770 | -
Phosphatidylserine syntase (n-C14:1) | CDP-1,2-ditetradec-7-enoylglycerol + L-serine => CMP + H+ + phosphatidylserine (ditetradec-7-enoyl, n-C14:1) | cytosol | 2.7.8.8 | B9G79_RS15915 | -
Phosphatidylserine decarboxylase (n-C14:1) | H+ + phosphatidylserine (ditetradec-7-enoyl, n-C14:1) => CO2 + phosphatidylethanolamine (ditetradec-7-enoyl, n-C14:1) | cytosol | 4.1.1.65 | B9G79_RS09780 | -
1-hexadecanoyl-sn-glycerol 3-phosphate O-acyltransferase (n-C16:0) | 1-hexadecanoyl-sn-glycerol 3-phosphate + Palmitoyl-ACP (n-C16:0ACP) => acyl carrier protein + 1,2-dihexadecanoyl-sn-glycerol 3-phosphate | cytosol | 2.3.1.51 | B9G79_RS05700 or B9G79_RS04780 or B9G79_RS16585 or B9G79_RS09835 | -
1-hexadec-7-enoyl-sn-glycerol 3-phosphate O-acyltransferase (n-C16:1) | 1-hexadec-9-enoyl-sn-glycerol 3-phosphate + cis-hexadec-9-enoyl-[acyl-carrier protein] (n-C16:1) => acyl carrier protein + 1,2-dihexadec-9-enoyl-sn-glycerol 3-phosphate | cytosol | 2.3.1.51 | B9G79_RS09835 or B9G79_RS05700 or B9G79_RS04780 or B9G79_RS16585 | -
CDP-diacylglycerol synthetase (n-C16:1) | CTP + H+ + 1,2-dihexadec-9-enoyl-sn-glycerol 3-phosphate => CDP-1,2-dihexadec-9-enoylglycerol + Diphosphate | cytosol | 2.7.7.41 | B9G79_RS04785 or B9G79_RS00740 | -
CDP-Diacylglycerol pyrophostatase (n-C16:1) | CDP-1,2-dihexadec-9-enoylglycerol + H2O => CMP + 2 H+ + 1,2-dihexadec-9-enoyl-sn-glycerol 3-phosphate | cytosol | 3.6.1.26 | B9G79_RS15770 | -
Phosphatidylserine syntase (n-C16:1) | CDP-1,2-dihexadec-9-enoylglycerol + L-serine => CMP + H+ + phosphatidylserine (dihexadec-9-enoyl, n-C16:1) | cytosol | 2.7.8.8 | B9G79_RS15915 | -
Phosphatidylserine decarboxylase (n-C16:1) | H+ + phosphatidylserine (dihexadec-9-enoyl, n-C16:1) => CO2 + phosphatidylethanolamine (dihexadec-9enoyl, n-C16:1) | cytosol | 4.1.1.65 | B9G79_RS09780 | -
1-octadecanoyl-sn-glycerol 3-phosphate O-acyltransferase (n-C18:0) | 1-octadecanoyl-sn-glycerol 3-phosphate + Octadecanoyl-ACP (n-C18:0ACP) => acyl carrier protein + 1,2-dioctadecanoyl-sn-glycerol 3-phosphate | cytosol | 2.3.1.51 | B9G79_RS09835 or B9G79_RS16585 or B9G79_RS04780 or B9G79_RS05700 | -
1-octadec-7-enoyl-sn-glycerol 3-phosphate O-acyltransferase (n-C18:1) | 1-octadec-11-enoyl-sn-glycerol 3-phosphate + cis-octadec-11-enoyl-[acyl-carrier protein] (n-C18:1) => acyl carrier protein + 1,2-dioctadec-11-enoyl-sn-glycerol 3-phosphate | cytosol | 2.3.1.51 | B9G79_RS09835 or B9G79_RS04780 or B9G79_RS16585 or B9G79_RS05700 | -
CDP-diacylglycerol synthetase (n-C18:1) | CTP + H+ + 1,2-dioctadec-11-enoyl-sn-glycerol 3-phosphate => CDP-1,2-dioctadec-11-enoylglycerol + Diphosphate | cytosol | 2.7.7.41 | B9G79_RS04785 or B9G79_RS00740 | -
CDP-Diacylglycerol pyrophostatase (n-C18:1) | CDP-1,2-dioctadec-11-enoylglycerol + H2O => CMP + 2 H+ + 1,2-dioctadec-11-enoyl-sn-glycerol 3-phosphate | cytosol | 3.6.1.26 | B9G79_RS15770 | -
Phosphatidylserine syntase (n-C18:1) | CDP-1,2-dioctadec-11-enoylglycerol + L-serine => CMP + H+ + phosphatidylserine (dioctadec-11-enoyl, n-C18:1) | cytosol | 2.7.8.8 | B9G79_RS15915 | -
Phosphatidylserine decarboxylase (n-C18:1) | H+ + phosphatidylserine (dioctadec-11-enoyl, n-C18:1) => CO2 + phosphatidylethanolamine (dioctadec-11-enoyl, n-C18:1) | cytosol | 4.1.1.65 | B9G79_RS09780 | -
Alkaline Phosphatase | Dihydroxyacetone phosphate + H2O => glycerone + phosphate | cytosol | 3.1.3.1 | B9G79_RS06465 | -
diacylglycerol kinase (n-C18:0) | 1,2-Diacyl-sn-glycerol (dioctadecanoyl, n-C18:0) + ATP => ADP + H+ + 1,2-dioctadecanoyl-sn-glycerol 3-phosphate | cytosol | 2.7.1.107 | - | -
Glycerophosphodiester Phosphodiesterase (Glycerophosphocholine) | sn-Glycero-3-phosphocholine + H2O => Choline + Glycerol 3-phosphate + H+ | cytosol | 3.1.4.2, 3.1.4.46 | B9G79_RS05165 or B9G79_RS08180 or B9G79_RS11840 | -
Lysophospholipase L1 (2-acylglycerophosphotidate, n-C12:0) | 1-acyl-sn-glycerol 3-phosphate(2-) + H2O => laurate + Glycerol 3-phosphate + H+ | cytosol | 3.1.1.5 | B9G79_RS03735 or B9G79_RS11680 or B9G79_RS16910 | -
Lysophospholipase L1 (2-acylglycerophosphotidate, n-C14:0) | 1-tetradecanoyl-sn-glycerol 3-phosphate + H2O => Glycerol 3-phosphate + H+ + tetradecanoate (n-C14:0) | cytosol | 3.1.1.5 | B9G79_RS16910 or B9G79_RS03735 or B9G79_RS11680 | -
Lysophospholipase L1 (2-acylglycerophosphotidate, n-C14:1) | 1-tetradec-7-enoyl-sn-glycerol 3-phosphate + H2O => Glycerol 3-phosphate + H+ + tetradecenoate (n-C14:1) | cytosol | 3.1.1.5 | B9G79_RS03735 or B9G79_RS11680 or B9G79_RS16910 | -
Lysophospholipase L1 (2-acylglycerophosphotidate, n-C16:0) | 1-hexadecanoyl-sn-glycerol 3-phosphate + H2O => Glycerol 3-phosphate + H+ + Hexadecanoate (n-C16:0) | cytosol | 3.1.1.5 | B9G79_RS16910 or B9G79_RS11680 or B9G79_RS03735 | -
Lysophospholipase L1 (2-acylglycerophosphotidate, n-C16:1) | 1-hexadec-9-enoyl-sn-glycerol 3-phosphate + H2O => Glycerol 3-phosphate + H+ + Hexadecenoate (n-C16:1) | cytosol | 3.1.1.5 | B9G79_RS16910 or B9G79_RS11680 or B9G79_RS03735 | -
Lysophospholipase L1 (2-acylglycerophosphotidate, n-C18:0) | 1-octadecanoyl-sn-glycerol 3-phosphate + H2O => Glycerol 3-phosphate + H+ + octadecanoate (n-C18:0) | cytosol | 3.1.1.5 | B9G79_RS16910 or B9G79_RS03735 or B9G79_RS11680 | -
Lysophospholipase L1 (2-acylglycerophosphotidate, n-C18:1) | 1-octadec-11-enoyl-sn-glycerol 3-phosphate + H2O => Glycerol 3-phosphate + H+ + octadecenoate (n-C18:1) | cytosol | 3.1.1.5 | B9G79_RS03735 or B9G79_RS11680 or B9G79_RS16910 | -
Lysophospholipase L1 (2-acylglycerophosphoethanolamine, n-C12:0) | 1-Acyl-sn-glycero-3-phosphoethanolamine (n-C12:0) + H2O => laurate + sn-Glycero-3-phosphoethanolamine + H+ | cytosol | 3.1.1.5 | B9G79_RS03735 or B9G79_RS11680 or B9G79_RS16910 | -
Glycerophosphodiester phosphodiesterase (Glycerophosphoethanolamine) | sn-Glycero-3-phosphoethanolamine + H2O => Ethanolamine + Glycerol 3-phosphate + H+ | cytosol | 3.1.4.46 | B9G79_RS11840 or B9G79_RS08180 or B9G79_RS05165 | -
Lysophospholipase L1 (2-acylglycerophosphoethanolamine, n-C14:0) | 1-Acyl-sn-glycero-3-phosphoethanolamine (n-C14:0) + H2O => sn-Glycero-3-phosphoethanolamine + H+ + tetradecanoate (n-C14:0) | cytosol | 3.1.1.5 | B9G79_RS11680 or B9G79_RS03735 or B9G79_RS16910 | -
Lysophospholipase L1 (2-acylglycerophosphoethanolamine, n-C14:1) | 1-Acyl-sn-glycero-3-phosphoethanolamine (n-C14:1) + H2O => sn-Glycero-3-phosphoethanolamine + H+ + tetradecenoate (n-C14:1) | cytosol | 3.1.1.5 | B9G79_RS16910 or B9G79_RS11680 or B9G79_RS03735 | -
Lysophospholipase L1 (2-acylglycerophosphoethanolamine, n-C16:0) | 1-Acyl-sn-glycero-3-phosphoethanolamine (n-C16:0) + H2O => sn-Glycero-3-phosphoethanolamine + H+ + Hexadecanoate (n-C16:0) | cytosol | 3.1.1.5 | B9G79_RS03735 or B9G79_RS11680 or B9G79_RS16910 | -
Lysophospholipase L1 (2-acylglycerophosphoethanolamine, n-C16:1) | 1-Acyl-sn-glycero-3-phosphoethanolamine (n-C16:1) + H2O => sn-Glycero-3-phosphoethanolamine + H+ + Hexadecenoate (n-C16:1) | cytosol | 3.1.1.5 | B9G79_RS16910 or B9G79_RS03735 or B9G79_RS11680 | -
Lysophospholipase L1 (2-acylglycerophosphoethanolamine, n-C18:0) | 1-Acyl-sn-glycero-3-phosphoethanolamine (n-C18:0) + H2O => sn-Glycero-3-phosphoethanolamine + H+ + octadecanoate (n-C18:0) | cytosol | 3.1.1.5 | B9G79_RS16910 or B9G79_RS03735 or B9G79_RS11680 | -
Lysophospholipase L1 (2-acylglycerophosphoethanolamine, n-C18:1) | 1-Acyl-sn-glycero-3-phosphoethanolamine (n-C18:1) + H2O => sn-Glycero-3-phosphoethanolamine + H+ + octadecenoate (n-C18:1) | cytosol | 3.1.1.5 | B9G79_RS16910 or B9G79_RS03735 or B9G79_RS11680 | -
Lysophospholipase L1 (2-acylglycerophosphoglycerol, n-C12:0) | 1-Acyl-sn-glycero-3-phosphoglycerol (n-C12:0) + H2O => laurate + Glycerophosphoglycerol + H+ | cytosol | 3.1.1.5 | B9G79_RS03735 or B9G79_RS11680 or B9G79_RS16910 | -
Glycerophosphodiester phosphodiesterase (Glycerophosphoglycerol) | Glycerophosphoglycerol + H2O => Glycerol 3-phosphate + Glycerol + H+ | cytosol | 3.1.4.46 | B9G79_RS11840 or B9G79_RS08180 or B9G79_RS05165 | -
Lysophospholipase L1 (2-acylglycerophosphoglycerol, n-C14:0) | 1-Acyl-sn-glycero-3-phosphoglycerol (n-C14:0) + H2O => Glycerophosphoglycerol + H+ + tetradecanoate (n-C14:0) | cytosol | 3.1.1.5 | B9G79_RS03735 or B9G79_RS11680 or B9G79_RS16910 | -
Lysophospholipase L1 (2-acylglycerophosphoglycerol, n-C14:1) | 1-Acyl-sn-glycero-3-phosphoglycerol (n-C14:1) + H2O => Glycerophosphoglycerol + H+ + tetradecenoate (n-C14:1) | cytosol | 3.1.1.5 | B9G79_RS16910 or B9G79_RS11680 or B9G79_RS03735 | -
Lysophospholipase L1 (2-acylglycerophosphoglycerol, n-C16:0) | 1-Acyl-sn-glycero-3-phosphoglycerol (n-C16:0) + H2O => Glycerophosphoglycerol + H+ + Hexadecanoate (n-C16:0) | cytosol | 3.1.1.5 | B9G79_RS16910 or B9G79_RS03735 or B9G79_RS11680 | -
Lysophospholipase L1 (2-acylglycerophosphoglycerol, n-C16:1) | 1-Acyl-sn-glycero-3-phosphoglycerol (n-C16:1) + H2O => Glycerophosphoglycerol + H+ + Hexadecenoate (n-C16:1) | cytosol | 3.1.1.5 | B9G79_RS16910 or B9G79_RS03735 or B9G79_RS11680 | -
Lysophospholipase L1 (2-acylglycerophosphoglycerol, n-C18:0) | 1-Acyl-sn-glycero-3-phosphoglycerol (n-C18:0) + H2O => Glycerophosphoglycerol + H+ + octadecanoate (n-C18:0) | cytosol | 3.1.1.5 | B9G79_RS11680 or B9G79_RS03735 or B9G79_RS16910 | -
Lysophospholipase L1 (2-acylglycerophosphoglycerol, n-C18:1) | 1-Acyl-sn-glycero-3-phosphoglycerol (n-C18:1) + H2O => Glycerophosphoglycerol + H+ + octadecenoate (n-C18:1) | cytosol | 3.1.1.5 | B9G79_RS11680 or B9G79_RS03735 or B9G79_RS16910 | -
Lysophospholipase L2 (2-acylglycerophosphotidate, n-C12:0) | 2-dodecanoyl-sn-glycerol 3-phosphate + H2O => laurate + Glycerol 3-phosphate + 2 H+ | cytosol | 3.1.1.5 | B9G79_RS11680 or B9G79_RS03735 or B9G79_RS16910 | -
Lysophospholipase L2 (2-acylglycerophosphotidate, n-C14:0) | 2-tetradecanoyl-sn-glycerol 3-phosphate + H2O => Glycerol 3-phosphate + 2 H+ + tetradecanoate (n-C14:0) | cytosol | 3.1.1.5 | B9G79_RS11680 or B9G79_RS03735 or B9G79_RS16910 | -
Lysophospholipase L2 (2-acylglycerophosphotidate, n-C14:1) | 2-tetradec-7-enoyl-sn-glycerol 3-phosphate + H2O => Glycerol 3-phosphate + 2 H+ + tetradecenoate (n-C14:1) | cytosol | 3.1.1.5 | B9G79_RS16910 or B9G79_RS11680 or B9G79_RS03735 | -
Lysophospholipase L2 (2-acylglycerophosphotidate, n-C16:0) | 2-hexadecanoyl-sn-glycerol 3-phosphate + H2O => Glycerol 3-phosphate + 2 H+ + Hexadecanoate (n-C16:0) | cytosol | 3.1.1.5 | B9G79_RS16910 or B9G79_RS11680 or B9G79_RS03735 | -
Lysophospholipase L2 (2-acylglycerophosphotidate, n-C16:1) | 2-hexadec-9-enoyl-sn-glycerol 3-phosphate + H2O => Glycerol 3-phosphate + 2 H+ + Hexadecenoate (n-C16:1) | cytosol | 3.1.1.5 | B9G79_RS03735 or B9G79_RS11680 or B9G79_RS16910 | -
Lysophospholipase L2 (2-acylglycerophosphotidate, n-C18:0) | 2-octadecanoyl-sn-glycerol 3-phosphate + H2O => Glycerol 3-phosphate + 2 H+ + octadecanoate (n-C18:0) | cytosol | 3.1.1.5 | B9G79_RS16910 or B9G79_RS03735 or B9G79_RS11680 | -
Lysophospholipase L2 (2-acylglycerophosphotidate, n-C18:1) | 2-octadec-11-enoyl-sn-glycerol 3-phosphate + H2O => Glycerol 3-phosphate + 2 H+ + octadecenoate (n-C18:1) | cytosol | 3.1.1.5 | B9G79_RS03735 or B9G79_RS11680 or B9G79_RS16910 | -
Lysophospholipase L2 (2-acylglycerophosphoethanolamine, n-C12:0) | 2-Acyl-sn-glycero-3-phosphoethanolamine (n-C12:0) + H2O => laurate + sn-Glycero-3-phosphoethanolamine + H+ | cytosol | 3.1.1.5 | B9G79_RS11680 or B9G79_RS03735 or B9G79_RS16910 | -
Lysophospholipase L2 (2-acylglycerophosphoethanolamine, n-C14:0) | 2-Acyl-sn-glycero-3-phosphoethanolamine (n-C14:0) + H2O => sn-Glycero-3-phosphoethanolamine + H+ + tetradecanoate (n-C14:0) | cytosol | 3.1.1.5 | B9G79_RS16910 or B9G79_RS03735 or B9G79_RS11680 | -
Lysophospholipase L2 (2-acylglycerophosphoethanolamine, n-C14:1) | 2-Acyl-sn-glycero-3-phosphoethanolamine (n-C14:1) + H2O => sn-Glycero-3-phosphoethanolamine + H+ + tetradecenoate (n-C14:1) | cytosol | 3.1.1.5 | B9G79_RS16910 or B9G79_RS11680 or B9G79_RS03735 | -
Lysophospholipase L2 (2-acylglycerophosphoethanolamine, n-C16:0) | 2-Acyl-sn-glycero-3-phosphoethanolamine (n-C16:0) + H2O => sn-Glycero-3-phosphoethanolamine + H+ + Hexadecanoate (n-C16:0) | cytosol | 3.1.1.5 | B9G79_RS16910 or B9G79_RS11680 or B9G79_RS03735 | -
Lysophospholipase L2 (2-acylglycerophosphoethanolamine, n-C16:1) | 2-Acyl-sn-glycero-3-phosphoethanolamine (n-C16:1) + H2O => sn-Glycero-3-phosphoethanolamine + H+ + Hexadecenoate (n-C16:1) | cytosol | 3.1.1.5 | B9G79_RS16910 or B9G79_RS03735 or B9G79_RS11680 | -
Lysophospholipase L2 (2-acylglycerophosphoethanolamine, n-C18:0) | 2-Acyl-sn-glycero-3-phosphoethanolamine (n-C18:0) + H2O => sn-Glycero-3-phosphoethanolamine + H+ + octadecanoate (n-C18:0) | cytosol | 3.1.1.5 | B9G79_RS16910 or B9G79_RS03735 or B9G79_RS11680 | -
Lysophospholipase L2 (2-acylglycerophosphoethanolamine, n-C18:1) | 2-Acyl-sn-glycero-3-phosphoethanolamine (n-C18:1) + H2O => sn-Glycero-3-phosphoethanolamine + H+ + octadecenoate (n-C18:1) | cytosol | 3.1.1.5 | B9G79_RS16910 or B9G79_RS11680 or B9G79_RS03735 | -
Lysophospholipase L2 (2-acylglycerophosphoglycerol, n-C12:0) | 2-Acyl-sn-glycero-3-phosphoglycerol (n-C12:0) + H2O => laurate + Glycerophosphoglycerol + H+ | cytosol | 3.1.1.5 | B9G79_RS11680 or B9G79_RS03735 or B9G79_RS16910 | -
Lysophospholipase L2 (2-acylglycerophosphoglycerol, n-C14:0) | 2-Acyl-sn-glycero-3-phosphoglycerol (n-C14:0) + H2O => Glycerophosphoglycerol + H+ + tetradecanoate (n-C14:0) | cytosol | 3.1.1.5 | B9G79_RS16910 or B9G79_RS03735 or B9G79_RS11680 | -
Lysophospholipase L2 (2-acylglycerophosphoglycerol, n-C14:1) | 2-Acyl-sn-glycero-3-phosphoglycerol (n-C14:1) + H2O => Glycerophosphoglycerol + H+ + tetradecenoate (n-C14:1) | cytosol | 3.1.1.5 | B9G79_RS16910 or B9G79_RS03735 or B9G79_RS11680 | -
Lysophospholipase L2 (2-acylglycerophosphoglycerol, n-C16:0) | 2-Acyl-sn-glycero-3-phosphoglycerol (n-C16:0) + H2O => Glycerophosphoglycerol + H+ + Hexadecanoate (n-C16:0) | cytosol | 3.1.1.5 | B9G79_RS11680 or B9G79_RS03735 or B9G79_RS16910 | -
Lysophospholipase L2 (2-acylglycerophosphoglycerol, n-C16:1) | 2-Acyl-sn-glycero-3-phosphoglycerol (n-C16:1) + H2O => Glycerophosphoglycerol + H+ + Hexadecenoate (n-C16:1) | cytosol | 3.1.1.5 | B9G79_RS16910 or B9G79_RS11680 or B9G79_RS03735 | -
Lysophospholipase L2 (2-acylglycerophosphoglycerol, n-C18:0) | 2-Acyl-sn-glycero-3-phosphoglycerol (n-C18:0) + H2O => Glycerophosphoglycerol + H+ + octadecanoate (n-C18:0) | cytosol | 3.1.1.5 | B9G79_RS03735 or B9G79_RS11680 or B9G79_RS16910 | -
Lysophospholipase L2 (2-acylglycerophosphoglycerol, n-C18:1) | 2-Acyl-sn-glycero-3-phosphoglycerol (n-C18:1) + H2O => Glycerophosphoglycerol + H+ + octadecenoate (n-C18:1) | cytosol | 3.1.1.5 | B9G79_RS03735 or B9G79_RS11680 or B9G79_RS16910 | -

Subsystem: Glycerophospholipid metabolism